A KEGG organism pathway
Organism: Sulfolobus acidocaldarius N8 (Prokaryotes > Archaea > Thermoproteota > Sulfolobus)
Genes are placed on KEGG's reference pathway by orthology. The organism may not use every step.
Only part of this genome's gene assignments is listed here.

[Reactions]
* Xylitol <=> D-Xylulose. Xylitol + NAD+ <=> D-Xylulose + NADH + H+ (R01896, EC 1.1.1.14). Catalysed by L-iditol 2-dehydrogenase: SacN8_02015.
* D-Xylulose <=> D-Xylulose 5-phosphate. ATP + D-Xylulose <=> ADP + D-Xylulose 5-phosphate (R01639, EC 2.7.1.17). Catalysed by xylulokinase: SacN8_05135.
* 2-Dehydro-3-deoxy-D-xylonate => 2,5-Dioxopentanoate. 2-Dehydro-3-deoxy-D-xylonate <=> 2,5-Dioxopentanoate + H2O (R09186, EC 4.2.1.141). Catalysed by 2-dehydro-3-deoxy-D-arabinonate dehydratase: SacN8_09570.
* 2,5-Dioxopentanoate => 2-Oxoglutarate. 2,5-Dioxopentanoate + NADP+ + H2O <=> 2-Oxoglutarate + NADPH + H+ (R00264, EC 1.2.1.26). Catalysed by 2,5-dioxopentanoate dehydrogenase: SacN8_08255, SacN8_09565.

Name of this pathway: Pentose and glucuronate interconversions - Sulfolobus acidocaldarius N8
KEGG pathway sacn00040
Class: Metabolism > Carbohydrate metabolism
